# Biosynthesis of secondary metabolites - Erwinia pyrifoliae DSM 12163 (part 2 of 3)
KEGG pathway epr01110
Organism: Erwinia pyrifoliae DSM 12163 (Prokaryotes > Bacteria > Enterobacteria > Erwinia)
Genes are placed on KEGG's reference pathway by orthology. The organism may not use every step.

[Cysteine biosynthesis, serine => cysteine (module M00021, complete in this genome)]
1. L-Serine <=> O-Acetyl-L-serine. L-Serine + Acetyl-CoA <=> O-Acetyl-L-serine + CoA (R00586, EC 2.3.1.30). Catalysed by serine O-acetyltransferase: cysE (EPYR_00106).
2. O-Acetyl-L-serine + Hydrogen sulfide <=> L-Cysteine. O-Acetyl-L-serine + Hydrogen sulfide <=> L-Cysteine + Acetate (R00897, EC 2.5.1.47). Catalysed by cysteine synthase: cysK (EPYR_01221).

[C10-C20 isoprenoid biosynthesis, bacteria (module M00364, complete in this genome)]
1. Dimethylallyl diphosphate + Isopentenyl diphosphate <=> Geranyl diphosphate. Dimethylallyl diphosphate + Isopentenyl diphosphate <=> Diphosphate + Geranyl diphosphate (R01658, EC 2.5.1.1). Catalysed by farnesyl diphosphate synthase: ispA (EPYR_02866).
2. Geranyl diphosphate + Isopentenyl diphosphate <=> trans,trans-Farnesyl diphosphate. Geranyl diphosphate + Isopentenyl diphosphate <=> Diphosphate + trans,trans-Farnesyl diphosphate (R02003, EC 2.5.1.10). Catalysed by farnesyl diphosphate synthase: ispA.
3. trans,trans-Farnesyl diphosphate + Isopentenyl diphosphate <=> Geranylgeranyl diphosphate. Reaction R02061. No gene is listed for this step.

[Lysine biosynthesis, DAP aminotransferase pathway, aspartate => lysine (module M00527, partly present)]
1. L-Aspartate <=> 4-Phospho-L-aspartate. Reaction R00480 (lysC, thrA, metL), as in step 1 of module M00018.
2. 4-Phospho-L-aspartate <=> L-Aspartate 4-semialdehyde. Reaction R02291 (asd), as in step 2 of module M00018.
3. L-Aspartate 4-semialdehyde <=> (2S,4S)-4-Hydroxy-2,3,4,5-tetrahydrodipicolinate. L-Aspartate 4-semialdehyde + Pyruvate <=> (2S,4S)-4-Hydroxy-2,3,4,5-tetrahydrodipicolinate + H2O (R10147, EC 4.3.3.7). Catalysed by 4-hydroxy-tetrahydrodipicolinate synthase: dapA (EPYR_00422), dapA (EPYR_01164).
4. (2S,4S)-4-Hydroxy-2,3,4,5-tetrahydrodipicolinate <=> 2,3,4,5-Tetrahydrodipicolinate. 2,3,4,5-Tetrahydrodipicolinate + NAD+ + H2O <=> (2S,4S)-4-Hydroxy-2,3,4,5-tetrahydrodipicolinate + NADH + H+ (R04198, EC 1.17.1.8). Catalysed by 4-hydroxy-tetrahydrodipicolinate reductase: dapB (EPYR_00746). Alternatively: 2,3,4,5-Tetrahydrodipicolinate + NADP+ + H2O <=> (2S,4S)-4-Hydroxy-2,3,4,5-tetrahydrodipicolinate + NADPH + H+ (R04199, EC 1.17.1.8). Catalysed by 4-hydroxy-tetrahydrodipicolinate reductase: dapB.
5. 2,3,4,5-Tetrahydrodipicolinate <=> LL-2,6-Diaminoheptanedioate. Reaction R07613. No gene is listed for this step.
6. LL-2,6-Diaminoheptanedioate <=> meso-2,6-Diaminoheptanedioate (R02735, EC 5.1.1.7). Catalysed by diaminopimelate epimerase: dapF (EPYR_00213).
7. meso-2,6-Diaminoheptanedioate <=> L-Lysine. meso-2,6-Diaminoheptanedioate <=> L-Lysine + CO2 (R00451, EC 4.1.1.20). Catalysed by diaminopimelate decarboxylase: lysA (EPYR_03159).

[Ornithine-ammonia cycle (module M00978, partly present)]
1. Ammonia <=> L-Glutamine. ATP + L-Glutamate + Ammonia <=> ADP + Orthophosphate + L-Glutamine (R00253, EC 6.3.1.2). Catalysed by glutamine synthetase: glnA (EPYR_00031).
2. L-Glutamine <=> Carbamoyl phosphate. 2 ATP + L-Glutamine + HCO3- + H2O <=> 2 ADP + Orthophosphate + L-Glutamate + Carbamoyl phosphate (R00575, EC 6.3.5.5). Catalysed by carbamoyl-phosphate synthase large subunit: carB (EPYR_00749); carbamoyl-phosphate synthase small subunit: carA (EPYR_00748).
3. Carbamoyl phosphate <=> L-Citrulline. Carbamoyl phosphate + L-Ornithine <=> Orthophosphate + L-Citrulline (R01398, EC 2.1.3.3). Catalysed by ornithine carbamoyltransferase: argI (EPYR_00395).
4. L-Citrulline <=> N-(L-Arginino)succinate. ATP + L-Citrulline + L-Aspartate <=> AMP + Diphosphate + N-(L-Arginino)succinate (R01954, EC 6.3.4.5). Catalysed by argininosuccinate synthase: argG (EPYR_00167).
5. N-(L-Arginino)succinate <=> L-Arginine. N-(L-Arginino)succinate <=> Fumarate + L-Arginine (R01086, EC 4.3.2.1). Catalysed by argininosuccinate lyase: argH (EPYR_00168).
6. L-Arginine <=> CO2 + Ammonia. Reaction R13308. No gene is listed for this step.

[Glyoxylate cycle (module M00012, partly present)]
1. Acetyl-CoA + Oxaloacetate <=> Citrate. Citrate + CoA <=> Acetyl-CoA + H2O + Oxaloacetate (R00351, EC 2.3.3.1). Catalysed by citrate synthase: gltA (EPYR_02645).
2. Citrate <=> cis-Aconitate. Citrate <=> cis-Aconitate + H2O (R01325, EC 4.2.1.3). Catalysed by aconitate hydratase: acnA (EPYR_01812); aconitate hydratase 2 / 2-methylisocitrate dehydratase: acnB (EPYR_00862).
3. cis-Aconitate <=> Isocitrate. Isocitrate <=> cis-Aconitate + H2O (R01900, EC 4.2.1.3). Catalysed by aconitate hydratase: acnA; aconitate hydratase 2 / 2-methylisocitrate dehydratase: acnB.
4. Isocitrate <=> Glyoxylate. Reaction R00479. No gene is listed for this step.
5. Acetyl-CoA + Glyoxylate => (S)-Malate. Reaction R00472 or R00473 then R10612. No gene is listed for this step.
6. (S)-Malate <=> Oxaloacetate. (S)-Malate + NAD+ <=> Oxaloacetate + NADH + H+ (R00342, EC 1.1.1.37). Catalysed by malate dehydrogenase: mdh (EPYR_00318).

[Trehalose biosynthesis, D-glucose-1P => trehalose (module M00565, partly present)]
1. D-Glucose 1-phosphate <=> ADP-glucose. ATP + D-Glucose 1-phosphate <=> Diphosphate + ADP-glucose (R00948, EC 2.7.7.27). Catalysed by glucose-1-phosphate adenylyltransferase: glgC (EPYR_03716).
2. ADP-glucose <=> Amylose. ADP-glucose + Amylose <=> ADP + Amylose (R02421, EC 2.4.1.21). Catalysed by starch synthase: glgA (EPYR_03715).
3. Amylose <=> Starch (R02110, EC 2.4.1.18). Catalysed by 1,4-alpha-glucan branching enzyme: glgB (EPYR_03718).
4. Starch <=> Maltodextrin. Reaction R11261. No gene is listed for this step.
5. Maltodextrin <=> 1-alpha-D-[(1->4)-alpha-D-Glucosyl](n-1)-alpha-D-glucopyranoside. Reaction R01824. No gene is listed for this step.
6. 1-alpha-D-[(1->4)-alpha-D-Glucosyl](n-1)-alpha-D-glucopyranoside <=> alpha,alpha-Trehalose. Reaction R11256. No gene is listed for this step.

[dTDP-L-Rha biosynthesis, Glc-1P => dTDP-L-Rha (module M00793, partly present)]
1. D-Glucose 1-phosphate <=> dTDP-glucose. dTTP + D-Glucose 1-phosphate <=> Diphosphate + dTDP-glucose (R02328, EC 2.7.7.24). Catalysed by glucose-1-phosphate thymidylyltransferase: rmlA (EPYR_00199), rfbA (EPYR_01494).
2. dTDP-glucose <=> dTDP-4-oxo-6-deoxy-D-glucose. dTDP-glucose <=> dTDP-4-oxo-6-deoxy-D-glucose + H2O (R06513, EC 4.2.1.46). Catalysed by dTDP-glucose 4,6-dehydratase: rmlB (EPYR_00198), rfbB (EPYR_01493).
3. dTDP-4-oxo-6-deoxy-D-glucose <=> dTDP-4-dehydro-beta-L-rhamnose. Reaction R06514. No gene is listed for this step.
4. dTDP-4-dehydro-beta-L-rhamnose <=> dTDP-L-rhamnose. Reaction R02777. No gene is listed for this step.

[Further reactions]
  3-Oxo-OPC8-CoA <=> OPC6-CoA. OPC6-CoA + Acetyl-CoA <=> CoA + 3-Oxo-OPC8-CoA (R07891, EC 2.3.1.16). Catalysed by acetyl-CoA acyltransferase: fadA (EPYR_00242), fadI (EPYR_01279).
  3-Oxo-OPC6-CoA <=> OPC4-CoA. OPC4-CoA + Acetyl-CoA <=> CoA + 3-Oxo-OPC6-CoA (R07895, EC 2.3.1.16). Catalysed by acetyl-CoA acyltransferase: fadA, fadI.
  3-Oxo-OPC4-CoA <=> (+)-7-Isojasmonic acid CoA. (+)-7-Isojasmonic acid CoA + Acetyl-CoA <=> CoA + 3-Oxo-OPC4-CoA (R07899, EC 2.3.1.16). Catalysed by acetyl-CoA acyltransferase: fadA, fadI.
  Acetyl-CoA <=> Acetoacetyl-CoA. 2 Acetyl-CoA <=> CoA + Acetoacetyl-CoA (R00238, EC 2.3.1.16, 2.3.1.9). Catalysed by acetyl-CoA C-acetyltransferase: vraB (EPYR_00844); acetyl-CoA acyltransferase: fadA, fadI.
  trans-Anhydromevalonate 5-phosphate <=> Isopentenyl phosphate. trans-Anhydromevalonate 5-phosphate <=> Isopentenyl phosphate + CO2 (R12895, EC 4.1.1.126). Catalysed by flavin prenyltransferase: ubiX.
  2-Phosphoglycolate <=> Glycolate. 2-Phosphoglycolate + H2O <=> Glycolate + Orthophosphate (R01334, EC 3.1.3.18). Catalysed by phosphoglycolate phosphatase: gph (EPYR_03669).
  Hydrogen peroxide <=> Oxygen. 2 Hydrogen peroxide <=> Oxygen + 2 H2O (R00009, EC 1.11.1.6). Catalysed by catalase: katA (EPYR_01957).
  Glycine <=> L-Serine. 5,10-Methylenetetrahydrofolate + Glycine + H2O <=> Tetrahydrofolate + L-Serine (R00945, EC 2.1.2.1). Catalysed by glycine hydroxymethyltransferase: glyA (EPYR_01084).
  Hydroxypyruvate <=> D-Glycerate. D-Glycerate + NAD+ <=> Hydroxypyruvate + NADH + H+ (R01388, EC 1.1.1.81). Catalysed by glyoxylate/hydroxypyruvate/2-ketogluconate reductase: yiaE (EPYR_03941); glyoxylate/hydroxypyruvate reductase: yiaE (EPYR_01573).
  Hydroxypyruvate <=> D-Glycerate. D-Glycerate + NADP+ <=> Hydroxypyruvate + NADPH + H+ (R01392, EC 1.1.1.79, 1.1.1.81). Catalysed by glyoxylate/hydroxypyruvate/2-ketogluconate reductase: yiaE; glyoxylate/hydroxypyruvate reductase: yiaE.
  Glycine <=> Ammonia. Glycine + Tetrahydrofolate + NAD+ <=> 5,10-Methylenetetrahydrofolate + Ammonia + CO2 + NADH + H+ (R01221, EC 1.4.1.27). Catalysed by glycine cleavage system P protein (glycine dehydrogenase): gcvP (EPYR_03178); dihydrolipoyl dehydrogenase: lpdA (EPYR_00836); glycine cleavage system T protein (aminomethyltransferase): gcvT (EPYR_03180); glycine cleavage system H protein: gcvH (EPYR_03179).
  Demethylmenaquinol <=> Menaquinol. Demethylmenaquinol + S-Adenosyl-L-methionine <=> Menaquinol + S-Adenosyl-L-homocysteine (R09736, EC 2.1.1.163). Catalysed by demethylmenaquinone methyltransferase / 2-methoxy-6-polyprenyl-1,4-benzoquinol methylase: ubiE.
  3,4-Dihydroxy-L-phenylalanine <=> 4,5-seco-Dopa. 3,4-Dihydroxy-L-phenylalanine + Oxygen <=> 4,5-seco-Dopa (R08836, EC 1.13.11.-). Catalysed by 4,5-DOPA dioxygenase extradiol: ygiD (EPYR_00453).
  Anthraniloyl-CoA <=> 2-Methylquinolin-4-ol. Anthraniloyl-CoA + 2 Malonyl-CoA <=> 2-Methylquinolin-4-ol + 3 CO2 + 3 CoA (R12049, EC 2.3.1.-). Catalysed by acyl carrier protein: acpP (EPYR_02311).
  Indoleglycerol phosphate <=> Indole. Indoleglycerol phosphate <=> Indole + D-Glyceraldehyde 3-phosphate (R02340, EC 4.2.1.20). Catalysed by tryptophan synthase alpha chain: trpA; tryptophan synthase beta chain: trpB.
  L-Methionine <=> S-Adenosyl-L-methionine. Orthophosphate + Diphosphate + S-Adenosyl-L-methionine <=> ATP + L-Methionine + H2O (R00177, EC 2.5.1.6). Catalysed by S-adenosylmethionine synthetase: metK (EPYR_03215).
  Prephenate <=> L-Arogenate. Oxaloacetate + L-Arogenate <=> L-Aspartate + Prephenate (R01731, EC 2.6.1.57). Catalysed by aromatic-amino-acid transaminase: tyrB.
  L-Arogenate <=> L-Phenylalanine. L-Arogenate <=> L-Phenylalanine + H2O + CO2 (R00691, EC 4.2.1.51, 4.2.1.91). Catalysed by cyclohexadienyl dehydratase: pheC; chorismate mutase / prephenate dehydratase: pheA.
  L-Lysine <=> Cadaverine. L-Lysine <=> Cadaverine + CO2 (R00462, EC 4.1.1.18). Catalysed by lysine decarboxylase: cadA (EPYR_00935); lysine decarboxylase: dfoJ (EPYR_03489).
  Cadaverine => N-Hydroxycadaverine. Cadaverine + FADH2 + Oxygen <=> N-Hydroxycadaverine + FAD + H2O (R13598, EC 1.14.13.-). Catalysed by putrescine/cadaverine/1,3-diaminopropane N-hydroxylase: dfoA (EPYR_03490).
  L-Glutamate + L-Cysteine => gamma-L-Glutamyl-L-cysteine. ATP + L-Glutamate + L-Cysteine <=> ADP + Orthophosphate + gamma-L-Glutamyl-L-cysteine (R00894, EC 6.3.2.2). Catalysed by glutamate---cysteine ligase: gshA (EPYR_03028).
  trans,trans-Farnesyl diphosphate <=> di-trans,poly-cis-Undecaprenyl diphosphate. trans,trans-Farnesyl diphosphate + 8 Isopentenyl diphosphate <=> di-trans,poly-cis-Undecaprenyl diphosphate + 8 Diphosphate (R06447, EC 2.5.1.31). Catalysed by undecaprenyl diphosphate synthase: uppS (EPYR_00923).
  trans,trans-Farnesyl diphosphate <=> all-trans-Octaprenyl diphosphate. trans,trans-Farnesyl diphosphate + 5 Isopentenyl diphosphate <=> all-trans-Octaprenyl diphosphate + 5 Diphosphate (R09248, EC 2.5.1.90). Catalysed by octaprenyl-diphosphate synthase: ispB (EPYR_00357).
  Acyl-carrier protein + Malonyl-CoA <=> Malonyl-[acyl-carrier protein]. Malonyl-CoA + Acyl-carrier protein <=> CoA + Malonyl-[acyl-carrier protein] (R01626, EC 2.3.1.39). Catalysed by [acyl-carrier-protein] S-malonyltransferase: fabD (EPYR_02313).
  Acetyl-CoA <=> Malonyl-CoA. ATP + Acetyl-CoA + HCO3- <=> ADP + Orthophosphate + Malonyl-CoA (R00742, EC 6.4.1.2). Catalysed by acetyl-CoA carboxylase, biotin carboxylase subunit: accC (EPYR_00293); acetyl-CoA carboxylase carboxyl transferase subunit alpha: accA (EPYR_00934); acetyl-CoA carboxylase carboxyl transferase subunit beta: accD (EPYR_01307); acetyl-CoA carboxylase biotin carboxyl carrier protein: accB (EPYR_00294).
  Acetate <=> Acetyl-CoA. ATP + Acetate + CoA <=> AMP + Diphosphate + Acetyl-CoA (R00235, EC 6.2.1.1). Catalysed by acetyl-CoA synthetase: acs (EPYR_03521).
  Propanoyl-CoA + Acetyl-CoA <=> 2-Methylacetoacetyl-CoA. Propanoyl-CoA + Acetyl-CoA <=> CoA + 2-Methylacetoacetyl-CoA (R00927, EC 2.3.1.16). Catalysed by acetyl-CoA acyltransferase: fadA, fadI.
  cis-beta-D-Glucosyl-2-hydroxycinnamate <=> cis-2-Hydroxycinnamate. cis-beta-D-Glucosyl-2-hydroxycinnamate + H2O <=> cis-2-Hydroxycinnamate + D-Glucose (R04998, EC 3.2.1.21). Catalysed by beta-glucosidase: bglX (EPYR_02567).
  Acetaldehyde <=> Acetate. Acetaldehyde + NADP+ + H2O <=> Acetate + NADPH + H+ (R00711, EC 1.2.1.-). Catalysed by aldehyde dehydrogenase: aldB (EPYR_01634).
  Malonyl-CoA <=> Dodecanoyl-[acyl-carrier protein]. Malonyl-CoA + Acetyl-CoA <=> Dodecanoyl-[acyl-carrier protein] (R11671). Catalysed by 3-oxoacyl-[acyl-carrier protein] reductase: fabG (EPYR_02312); [acyl-carrier-protein] S-malonyltransferase: fabD.
  L-Aspartate <=> Oxaloacetate. L-Aspartate + 2-Oxoglutarate <=> Oxaloacetate + L-Glutamate (R00355, EC 2.6.1.1). Catalysed by aspartate aminotransferase: aspC.
  Oxaloacetate <=> Phosphoenolpyruvate. ATP + Oxaloacetate <=> ADP + Phosphoenolpyruvate + CO2 (R00341, EC 4.1.1.49). Catalysed by phosphoenolpyruvate carboxykinase (ATP): pckA (EPYR_03686).
  Pyruvate <=> Phosphoenolpyruvate. ATP + Pyruvate + H2O <=> AMP + Phosphoenolpyruvate + Orthophosphate (R00199, EC 2.7.9.2). Catalysed by pyruvate, water dikinase: ppsA (EPYR_02064).
  Pyruvate <=> Phosphoenolpyruvate. ATP + Pyruvate <=> ADP + Phosphoenolpyruvate (R00200, EC 2.7.1.40). Catalysed by pyruvate kinase: pykA (EPYR_01693), pykF (EPYR_02052).
  Pyruvate <=> Acetyl-CoA. Pyruvate + CoA + NAD+ <=> Acetyl-CoA + CO2 + NADH + H+ (R00209, EC 1.2.1.104). Catalysed by pyruvate dehydrogenase E1 component: aceE (EPYR_00834); dihydrolipoyl dehydrogenase: lpdA; pyruvate dehydrogenase E2 component (dihydrolipoyllysine-residue acetyltransferase): aceF (EPYR_00835).
  4-Coumarate <=> 4-Hydroxystyrene. 4-Coumarate <=> 4-Hydroxystyrene + CO2 (R02952, EC 4.1.1.102). Catalysed by flavin prenyltransferase: ubiX.
  Sinapyl alcohol <=> Syringyl lignin (R03919, EC 1.11.1.21). Catalysed by catalase-peroxidase: katG (EPYR_01592).
  L-Tyrosine <=> 3-(4-Hydroxyphenyl)pyruvate. L-Tyrosine + 2-Oxoglutarate <=> 3-(4-Hydroxyphenyl)pyruvate + L-Glutamate (R00734, EC 2.6.1.1, 2.6.1.57, 2.6.1.9). Catalysed by aspartate aminotransferase: aspC; histidinol-phosphate aminotransferase: hisC; aromatic-amino-acid transaminase: tyrB.
  Coniferyl alcohol <=> Guaiacyl lignin (R02596, EC 1.11.1.21). Catalysed by catalase-peroxidase: katG.
  4-Coumaryl alcohol <=> p-Hydroxyphenyl lignin (R04007, EC 1.11.1.21). Catalysed by catalase-peroxidase: katG.
  Dimethylallyl diphosphate <=> tRNA containing 6-isopentenyladenosine. Dimethylallyl diphosphate + tRNA adenine <=> Diphosphate + tRNA containing 6-isopentenyladenosine (R01122, EC 2.5.1.75). Catalysed by tRNA dimethylallyltransferase: miaA (EPYR_00521).
  Dimethylallyl diphosphate <=> 1-Hydroxy-2-methyl-2-butenyl 4-diphosphate. Dimethylallyl diphosphate + 2 Oxidized ferredoxin + H2O <=> 1-Hydroxy-2-methyl-2-butenyl 4-diphosphate + 2 Reduced ferredoxin + 2 H+ (R08210, EC 1.17.7.4). Catalysed by 4-hydroxy-3-methylbut-2-en-1-yl diphosphate reductase: ispH.
  2,3-Dihydroxybenzoate <=> Enterochelin. 6 ATP + 3 2,3-Dihydroxybenzoate + 3 L-Serine <=> Enterochelin + 6 AMP + 6 Diphosphate (R07644, EC 6.3.2.14). Catalysed by enterobactin synthetase component D / holo-[acyl-carrier protein] synthase: ybtD (EPYR_01390).
  (S)-2-Acetolactate <=> (R)-Acetoin. (S)-2-Acetolactate <=> (R)-Acetoin + CO2 (R02948, EC 4.1.1.5). Catalysed by acetolactate decarboxylase: alsD (EPYR_00011).
  L-Valine <=> 3-Methyl-2-oxobutanoic acid. L-Valine + Pyruvate <=> 3-Methyl-2-oxobutanoic acid + L-Alanine (R01215, EC 2.6.1.66). Catalysed by valine--pyruvate aminotransferase: avtA (EPYR_03945); alanine-synthesizing transaminase: aat (EPYR_01341).
  2-Oxoglutarate <=> Succinyl-CoA. 2-Oxoglutarate + CoA + NAD+ <=> Succinyl-CoA + CO2 + NADH + H+ (R08549, EC 1.2.1.105). Catalysed by 2-oxoglutarate dehydrogenase E1 component: sucA (EPYR_02640); dihydrolipoyl dehydrogenase: lpdA; 2-oxoglutarate dehydrogenase E2 component (dihydrolipoamide succinyltransferase): sucB (EPYR_02639).
  L-Glutamate <=> 2-Oxoglutarate. 2 L-Glutamate + NADP+ <=> L-Glutamine + 2-Oxoglutarate + NADPH + H+ (R00114, EC 1.4.1.13). Catalysed by glutamate synthase (NADPH) large chain: gltB (EPYR_00335).
  L-Glutamate <=> L-Glutamyl 5-phosphate. ATP + L-Glutamate <=> ADP + L-Glutamyl 5-phosphate (R00239, EC 2.7.2.11). Catalysed by glutamate 5-kinase: proB (EPYR_02951).
  L-Glutamate <=> N-Acetyl-L-glutamate. Acetyl-CoA + L-Glutamate <=> CoA + N-Acetyl-L-glutamate (R00259, EC 2.3.1.1). Catalysed by amino-acid N-acetyltransferase: argA (EPYR_03096).
  N-Acetyl-L-glutamate <=> N-Acetyl-L-glutamate 5-phosphate. ATP + N-Acetyl-L-glutamate <=> ADP + N-Acetyl-L-glutamate 5-phosphate (R02649, EC 2.7.2.8). Catalysed by acetylglutamate kinase: argB (EPYR_00166).
  L-Glutamate + L-Aspartate 4-semialdehyde <=> 2-Oxoglutarate + L-2,4-Diaminobutanoate (R06977, EC 2.6.1.76). Catalysed by diaminobutyrate-2-oxoglutarate transaminase: dat (EPYR_00473).
  Links L-2,4-Diaminobutanoate and 1,3-Diaminopropane. L-2,4-Diaminobutanoate <=> 1,3-Diaminopropane + CO2 (R07650, EC 4.1.1.86). Catalysed by L-2,4-diaminobutyrate decarboxylase: ddc (EPYR_00474), dfoJ.
  Uroporphyrinogen I <=> Coproporphyrinogen I. Uroporphyrinogen I <=> Coproporphyrinogen I + 4 CO2 (R04972, EC 4.1.1.37). Catalysed by uroporphyrinogen decarboxylase: hemE.
  Heme <=> Heme O. Heme + H2O + trans,trans-Farnesyl diphosphate <=> Heme O + Diphosphate (R07411, EC 2.5.1.141). Catalysed by heme o synthase: cyoE (EPYR_02852).
  3-Phospho-D-glycerate <=> 3-Phospho-D-glyceroyl phosphate. ATP + 3-Phospho-D-glycerate <=> ADP + 3-Phospho-D-glyceroyl phosphate (R01512, EC 2.7.2.3). Catalysed by phosphoglycerate kinase: pgk (EPYR_03205).
  3-Phospho-D-glycerate <=> 3-Phosphonooxypyruvate. 3-Phospho-D-glycerate + NAD+ <=> 3-Phosphonooxypyruvate + NADH + H+ (R01513, EC 1.1.1.95). Catalysed by D-3-phosphoglycerate dehydrogenase / 2-oxoglutarate reductase: serA (EPYR_03190).
  L-Serine <=> Pyruvate. L-Serine <=> Pyruvate + Ammonia (R00220, EC 4.3.1.17, 4.3.1.19). Catalysed by L-serine dehydratase: sdaA (EPYR_01724); threonine dehydratase: ilvA (EPYR_00183).
  L-Serine <=> O-Phospho-L-serine. O-Phospho-L-serine + H2O <=> L-Serine + Orthophosphate (R00582, EC 3.1.3.3). Catalysed by phosphoserine phosphatase: serB (EPYR_00701).
  O-Phospho-L-serine <=> 3-Phosphonooxypyruvate. O-Phospho-L-serine + 2-Oxoglutarate <=> 3-Phosphonooxypyruvate + L-Glutamate (R04173, EC 2.6.1.52). Catalysed by phosphoserine aminotransferase: serC (EPYR_02454).
  L-Cystathionine <=> L-Homocysteine. L-Cystathionine + H2O <=> L-Homocysteine + Ammonia + Pyruvate (R01286, EC 4.4.1.13). Catalysed by cysteine-S-conjugate beta-lyase: metC (EPYR_03392); cysteine-S-conjugate beta-lyase: patB (EPYR_01672).
  2-(2'-Methylthio)ethylmalic acid <=> 3-(2'-Methylthio)ethylmalic acid (R08620, EC 4.2.1.170). Catalysed by 3-isopropylmalate/(R)-2-methylmalate dehydratase large subunit: leuC.
  2-Oxo-5-methylthiopentanoic acid <=> Homomethionine. 2-Oxo-5-methylthiopentanoic acid + L-Amino acid <=> Homomethionine + 2-Oxo acid (R08622, EC 2.6.1.-). Catalysed by branched-chain amino acid aminotransferase: ilvE.
  L-Homocysteine <=> L-Methionine. 5-Methyltetrahydropteroyltri-L-glutamate + L-Homocysteine <=> Tetrahydropteroyltri-L-glutamate + L-Methionine (R04405, EC 2.1.1.14). Catalysed by 5-methyltetrahydropteroyltriglutamate--homocysteine methyltransferase: metE (EPYR_00228).
  D-Glycerate <=> 2-Phospho-D-glycerate. D-Glycerate + ATP <=> 2-Phospho-D-glycerate + ADP (R08572, EC 2.7.1.165). Catalysed by glycerate 2-kinase: glxK (EPYR_03079).
  2-Phospho-D-glycerate <=> Phosphoenolpyruvate. 2-Phospho-D-glycerate <=> Phosphoenolpyruvate + H2O (R00658, EC 4.2.1.11). Catalysed by enolase 1/2/3: eno (EPYR_03073).
  2-Phospho-D-glycerate <=> 3-Phospho-D-glycerate (R01518, EC 5.4.2.11). Catalysed by 2,3-bisphosphoglycerate-dependent phosphoglycerate mutase: gpmA (EPYR_02617); 2,3-bisphosphoglycerate-dependent phosphoglycerate mutase: gpmB (EPYR_00718).
  Ammonia <=> L-Glutamine. L-Glutamine + H2O <=> L-Glutamate + Ammonia (R00256, EC 3.5.1.2, 6.3.5.5). Catalysed by glutaminase: yneH (EPYR_01938); carbamoyl-phosphate synthase large subunit: carB; carbamoyl-phosphate synthase small subunit: carA.
  L-Proline <=> (S)-1-Pyrroline-5-carboxylate. L-Proline + NAD+ <=> (S)-1-Pyrroline-5-carboxylate + NADH + H+ (R01248, EC 1.5.1.2). Catalysed by pyrroline-5-carboxylate reductase: proC (EPYR_02916).
  L-Proline <=> (S)-1-Pyrroline-5-carboxylate. L-Proline + NADP+ <=> (S)-1-Pyrroline-5-carboxylate + NADPH + H+ (R01251, EC 1.5.1.2). Catalysed by pyrroline-5-carboxylate reductase: proC.
  L-Proline <=> (S)-1-Pyrroline-5-carboxylate. L-Proline + Quinone <=> (S)-1-Pyrroline-5-carboxylate + Hydroquinone (R01253, EC 1.5.5.2). Catalysed by RHH-type transcriptional regulator, proline utilization regulon repressor / proline dehydrogenase / delta 1-pyrroline-5-carboxylate dehydrogenase: putA (EPYR_01617).
  ATP + Glycerol <=> ADP + sn-Glycerol 3-phosphate (R00847, EC 2.7.1.30). Catalysed by glycerol kinase: glpK (EPYR_00138).
  Phosphatidate <=> CDP-diacylglycerol. CDP-diacylglycerol + H2O <=> CMP + Phosphatidate (R01797, EC 3.6.1.26). Catalysed by CDP-diacylglycerol pyrophosphatase: cdh (EPYR_00114).
  CDP-diacylglycerol <=> Phosphatidylserine. CDP-diacylglycerol + L-Serine <=> CMP + Phosphatidylserine (R01800, EC 2.7.8.8). Catalysed by CDP-diacylglycerol---serine O-phosphatidyltransferase: pssA (EPYR_00954).
  Phosphatidylserine <=> Phosphatidylethanolamine. Phosphatidylserine <=> Phosphatidylethanolamine + CO2 (R02055, EC 4.1.1.65). Catalysed by phosphatidylserine decarboxylase: psd (EPYR_00510).
  Phosphatidate <=> CDP-diacylglycerol. CTP + Phosphatidate <=> Diphosphate + CDP-diacylglycerol (R01799, EC 2.7.7.41). Catalysed by phosphatidate cytidylyltransferase: cdsA (EPYR_00924).
  Phosphatidate <=> 1-Acyl-sn-glycerol 3-phosphate. Phosphatidate + CoA <=> 1-Acyl-sn-glycerol 3-phosphate + Acyl-CoA (R02241, EC 2.3.1.51). Catalysed by 1-acyl-sn-glycerol-3-phosphate acyltransferase: plsC (EPYR_00469).
  1,2-Diacyl-sn-glycerol <=> Phosphatidate. ATP + 1,2-Diacyl-sn-glycerol <=> ADP + Phosphatidate (R02240, EC 2.7.1.107). Catalysed by diacylglycerol kinase (ATP): dgkA (EPYR_03581).
  Phosphatidylcholine <=> (9Z,12Z,15Z)-Octadecatrienoic acid. Phosphatidylcholine + H2O <=> 1-Acyl-sn-glycero-3-phosphocholine + (9Z,12Z,15Z)-Octadecatrienoic acid (R07859, EC 3.1.1.4). Catalysed by phospholipase A1/A2: pldA (EPYR_00220).
  Phosphatidylcholine <=> (9Z,12Z,15Z)-Octadecatrienoic acid. Phosphatidylcholine + H2O <=> 2-Acyl-sn-glycero-3-phosphocholine + (9Z,12Z,15Z)-Octadecatrienoic acid (R07860, EC 3.1.1.32). Catalysed by phospholipase A1/A2: pldA.
  ADP <=> ATP. ATP + NDP <=> ADP + Nucleoside triphosphate (R00331, EC 2.7.4.6). Catalysed by nucleoside-diphosphate kinase: ndk (EPYR_01104).
  L-Glutamate 5-semialdehyde <=> L-Glutamyl 5-phosphate. L-Glutamate 5-semialdehyde + Orthophosphate + NADP+ <=> L-Glutamyl 5-phosphate + NADPH + H+ (R03313, EC 1.2.1.41). Catalysed by glutamate-5-semialdehyde dehydrogenase: proA (EPYR_02950).
  N-Acetyl-L-glutamate 5-semialdehyde <=> N-Acetyl-L-glutamate 5-phosphate. N-Acetyl-L-glutamate 5-semialdehyde + Orthophosphate + NADP+ <=> N-Acetyl-L-glutamate 5-phosphate + NADPH + H+ (R03443, EC 1.2.1.38). Catalysed by N-acetyl-gamma-glutamyl-phosphate reductase: argC (EPYR_02174).
  L-Ornithine <=> Putrescine. L-Ornithine <=> Putrescine + CO2 (R00670, EC 4.1.1.17). Catalysed by ornithine decarboxylase: speC (EPYR_03242).
  S-Adenosylmethioninamine + Putrescine <=> Spermidine. S-Adenosylmethioninamine + Putrescine <=> 5'-Methylthioadenosine + Spermidine (R01920, EC 2.5.1.16). Catalysed by spermidine synthase: speE (EPYR_00118), speE (EPYR_00866).
  sn-Glycerol 3-phosphate <=> Glycerone phosphate. sn-Glycerol 3-phosphate + NAD+ <=> Glycerone phosphate + NADH + H+ (R00842, EC 1.1.1.94). Catalysed by glycerol-3-phosphate dehydrogenase (NAD(P)+): gpsA (EPYR_00105).
  sn-Glycerol 3-phosphate <=> Glycerone phosphate. sn-Glycerol 3-phosphate + NADP+ <=> Glycerone phosphate + NADPH + H+ (R00844, EC 1.1.1.94). Catalysed by glycerol-3-phosphate dehydrogenase (NAD(P)+): gpsA.
  sn-Glycerol 3-phosphate <=> Glycerone phosphate. sn-Glycerol 3-phosphate + FAD <=> Glycerone phosphate + FADH2 (R00848, EC 1.1.5.3). Catalysed by glycerol-3-phosphate dehydrogenase: glpD (EPYR_03705).
  sn-Glycerol 3-phosphate <=> 1-Acyl-sn-glycerol 3-phosphate. sn-Glycerol 3-phosphate + Acyl-CoA <=> 1-Acyl-sn-glycerol 3-phosphate + CoA (R00851, EC 2.3.1.15). Catalysed by glycerol-3-phosphate O-acyltransferase: plsB (EPYR_03582).
